Path2Models BMID000000142269: Terpenoid backbone biosynthesis
Organism: Serratia marcescens WW4
16 reactions and 12 genes.
The model assigns no subsystems; reactions are grouped by the KEGG pathway of their KEGG reaction, so a group may be only a fragment of its pathway. Arrows are two-way because the pipeline did not curate directions.

1. Acetyl-CoA:acetyl-CoA C-acetyltransferase (MNXR341_i), EC 2.3.1.16, 2.3.1.9
   CoA + acetoacetyl-CoA(4-) <-> 2 acetyl-CoA(4-)  (intracellular)
   Genes: SMWW4_v1c05320

2. 1-Deoxy-D-xylulose-5-phosphate pyruvate-lyase (carboxylating) (MNXR1819_i), EC 2.2.1.7
   H(+) + pyruvate + D-glyceraldehyde 3-phosphate <-> CO(2) + 1-deoxy-D-xylulose 5-phosphate(2-)  (intracellular)
   Genes: SMWW4_v1c10210

3. 1-Deoxy-D-xylulose-5-phosphate isomeroreductase (MNXR1818_i), EC 1.1.1.267
   H(+) + NADPH + 1-deoxy-D-xylulose 5-phosphate(2-) <-> 2-C-methyl-D-erythritol 4-phosphate(2-) + NADP(+)  (intracellular)
   Genes: SMWW4_v1c39050

4. CTP: 2-C-Methyl-D-erythritol 4-phosphate cytidylyltransferase (MNXR3483_i), EC 2.7.7.60
   H(+) + diphosphate(3-) + 4-CDP-2-C-methyl-D-erythritol(2-) <-> H(+) + 2-C-methyl-D-erythritol 4-phosphate(2-) + CTP(3-)  (intracellular)
   Genes: SMWW4_v1c08050

5. dimethyallyl diphosphate:NADP+ oxidoreductase (MNXR57608_i), EC 1.17.1.2
   Dimethylallyl diphosphate + H2O + NADP(+) <-> H(+) + NADPH + 1-hydroxy-2-methyl-2-(E)-butenyl 4-diphosphate  (intracellular)
   Genes: SMWW4_v1c06930

6. (E)-4-hydroxy-3-methylbut-2-en-1-yl-diphosphate:oxidized ferredoxin oxidoreductase (hydrating) (MNXR57061_i), EC 1.17.7.1
   H(+) + 2-C-methyl-D-erythritol 2,4-cyclic diphosphate(2-) + 2 reduced ferredoxin <-> 2 oxidized ferredoxin + H2O + 1-hydroxy-2-methyl-2-(E)-butenyl 4-diphosphate  (intracellular)
   Genes: SMWW4_v1c37180

7. R08210 (MNXR55241_i), EC 1.17.1.2
   Dimethylallyl diphosphate + H2O + NAD(+) <-> H(+) + NADH(2-) + 1-hydroxy-2-methyl-2-(E)-butenyl 4-diphosphate  (intracellular)
   Genes: SMWW4_v1c06930

8. isopentenyl-diphosphate:NAD(P)+ oxidoreductase (MNXR57060_i), EC 1.17.1.2
   H2O + NADP(+) + Isopentenyl diphosphate <-> H(+) + NADPH + 1-hydroxy-2-methyl-2-(E)-butenyl 4-diphosphate  (intracellular)
   Genes: SMWW4_v1c06930

9. isopentenyl-diphosphate:NAD+ oxidoreductase (MNXR55660_i), EC 1.17.1.2
   H2O + NAD(+) + Isopentenyl diphosphate <-> H(+) + NADH(2-) + 1-hydroxy-2-methyl-2-(E)-butenyl 4-diphosphate  (intracellular)
   Genes: SMWW4_v1c06930

10. ATP:4-(Cytidine 5'-diphospho)-2-C-methyl-D-erythritol 2-phosphotransferase (MNXR1102_i), EC 2.7.1.148
   H(+) + 4-CDP-2-C-methyl-D-erythritol 2-phosphate + ADP <-> 4-CDP-2-C-methyl-D-erythritol(2-) + ATP  (intracellular)
   Genes: SMWW4_v1c20080

11. 2-Phospho-4-(cytidine 5'-diphospho)-2-C-methyl-D-erythritol CMP-lyase (cyclizing) (MNXR3474_i), EC 4.6.1.12
   4-CDP-2-C-methyl-D-erythritol 2-phosphate <-> 2-C-methyl-D-erythritol 2,4-cyclic diphosphate(2-) + CMP  (intracellular)
   Genes: SMWW4_v1c08060

12. Isopentenyl-diphosphate delta3-delta2-isomerase (MNXR55657_i), EC 5.3.3.2
   Dimethylallyl diphosphate <-> Isopentenyl diphosphate  (intracellular)
   Genes: SMWW4_v1c05450

13. GPPSYN-RXN (MNXR55238_i), EC 2.5.1.1, 2.5.1.10, 2.5.1.29
   Dimethylallyl diphosphate + Isopentenyl diphosphate <-> Geranyl diphosphate + diphosphate(3-)  (intracellular)
   Genes: SMWW4_v1c10220

14. Geranyl-diphosphate:isopentenyl-diphosphate geranyltrans-transferase (MNXR55607_i), EC 2.5.1.1, 2.5.1.10, 2.5.1.29
   Geranyl diphosphate + Isopentenyl diphosphate <-> diphosphate(3-) + Farnesyl diphosphate  (intracellular)
   Genes: SMWW4_v1c10220

15. (2E,6E)-farnesyl-diphosphate:isopentenyl-diphosphate cistransferase (adding 8 isopentenyl units) (MNXR55990_i), EC 2.5.1.31
   Farnesyl diphosphate + 8 Isopentenyl diphosphate <-> 8 diphosphate(3-) + Undecaprenyl diphosphate  (intracellular)
   Genes: SMWW4_v1c39040

16. (2E,6E)-farnesyl-diphosphate:isopentenyl-diphosphate farnesyltranstransferase (adding 5 isopentenyl units) (MNXR55805_i), EC 2.5.1.90
   Farnesyl diphosphate + 5 Isopentenyl diphosphate <-> 5 diphosphate(3-) + all-trans-Octaprenyl diphosphate  (intracellular)
   Genes: SMWW4_v1c04140

Genes: SMWW4_v1c05320, SMWW4_v1c10210, SMWW4_v1c39050, SMWW4_v1c08050, SMWW4_v1c20080, SMWW4_v1c08060, SMWW4_v1c37180, SMWW4_v1c06930, SMWW4_v1c05450, SMWW4_v1c10220, SMWW4_v1c39040, SMWW4_v1c04140